One subsystem of Desulfitobacterium_0 (cgj-tang/MAMBO_MCMC_run), a genome-scale metabolic model of an organism or community that the file does not name: 4 reactions and 19 genes.
The model file names no subsystems; reactions are grouped by the subsystem or pathway that their identifiers have in BiGG, VMH, KEGG or MetaCyc, so a group may be only a fragment of its pathway.

reaction | equation | compartment | EC | gene rule | PMID
(S)-3-Hydroxybutanoyl-CoA:NAD+ oxidoreductase | NAD + (S)-3-Hydroxybutyryl-CoA ⇌ NADH + H+ + Acetoacetyl-CoA | cytosol_0 | 1.1.1.211, 1.1.1.35 | ((fig|138119__SBML_DOT)SBML_DOT__peg.3757) and ((fig|138119__SBML_DOT)SBML_DOT__peg.4919) or (fig|138119__SBML_DOT)SBML_DOT__peg.2798) or (fig|138119__SBML_DOT)SBML_DOT__peg.5282) or (fig|138119__SBML_DOT)SBML_DOT__peg.3757))) or ((fig|138119__SBML_DOT)SBML_DOT__peg.3757) or (fig|138119__SBML_DOT)SBML_DOT__peg.2798) or (fig|138119__SBML_DOT)SBML_DOT__peg.4919) or (fig|138119__SBML_DOT)SBML_DOT__peg.5282)) | -
Acetyl-CoA:acetyl-CoA C-acetyltransferase | 2 Acetyl-CoA ⇌ CoA + Acetoacetyl-CoA | cytosol_0 | 2.3.1.9 | (fig|138119__SBML_DOT)SBML_DOT__peg.1734) or ((fig|138119__SBML_DOT)SBML_DOT__peg.3756) or (fig|138119__SBML_DOT)SBML_DOT__peg.2792) or (fig|138119__SBML_DOT)SBML_DOT__peg.2699) or (fig|138119__SBML_DOT)SBML_DOT__peg.714)) or ((fig|138119__SBML_DOT)SBML_DOT__peg.2792) or (fig|138119__SBML_DOT)SBML_DOT__peg.3685) or (fig|138119__SBML_DOT)SBML_DOT__peg.3756) or (fig|138119__SBML_DOT)SBML_DOT__peg.2699) or (fig|138119__SBML_DOT)SBML_DOT__peg.714) or (fig|138119__SBML_DOT)SBML_DOT__peg.1899) or (fig|138119__SBML_DOT)SBML_DOT__peg.721)) | -
primary_alcohol:NAD+ oxidoreductase | NAD + 1-Alcohol ⇌ NADH + H+ + RCHO | cytosol_0 | 1.1.1.1, 1.1.1.71 | (fig|138119__SBML_DOT)SBML_DOT__peg.636) or (fig|138119__SBML_DOT)SBML_DOT__peg.703) or (fig|138119__SBML_DOT)SBML_DOT__peg.3084) or (fig|138119__SBML_DOT)SBML_DOT__peg.1228) | -
(S)-3-Hydroxybutanoyl-CoA hydro-lyase | (S)-3-Hydroxybutyryl-CoA ⇌ H2O + Crotonyl-CoA | cytosol_0 | 4.2.1.-, 4.2.1.17, 4.2.1.55 | (fig|138119__SBML_DOT)SBML_DOT__peg.2796) or (fig|138119__SBML_DOT)SBML_DOT__peg.4811) | -

Subsystem: Fatty Acid Degradation